One subsystem of EL (cumbof/muODE), a genome-scale metabolic model of an organism or community that the file does not name: 5 reactions and 10 genes.

- H2O + 2 ATP + L-Glutamine + H2CO3 → 2 H+ + 2 ADP + Phosphate + Carbamoylphosphate + L-Glutamate in the cytosol. hydrogen-carbonate:L-glutamine amido-ligase (ADP-forming, carbamate-phosphorylating) (EC 6.3.5.5), encoded by CP001726_1_1666 and CP001726_1_1667.
- Carbamoylphosphate + Ornithine → H+ + Phosphate + Citrulline in the cytosol. Carbamoyl-phosphate:L-ornithine carbamoyltransferase (EC 2.1.3.3), encoded by CP001726_1_1944 or CP001726_1_2187 or CP001726_1_2705 or CP001726_1_417 or CP001726_1_670 or CP001726_1_676.
- ATP + L-Aspartate + Citrulline → 2 H+ + AMP + PPi + L-Argininosuccinate in the cytosol. L-Citrulline:L-aspartate ligase (AMP-forming) (EC 6.3.4.5), encoded by CP001726_1_2335.
- L-Argininosuccinate ⇌ Fumarate + L-Arginine in the cytosol. 2-(Nomega-L-arginino)succinate arginine-lyase (fumarate-forming) (EC 4.3.2.1), encoded by CP001726_1_2334.
- NH3 + 2 ATP + H2CO3 → 2 H+ + 2 ADP + Phosphate + Carbamoylphosphate in the cytosol. rxn07456 (EC 6.3.5.5), encoded by CP001726_1_1666 and CP001726_1_1667.

Subsystem: L-arginine biosynthesis IV (archaebacteria)